One subsystem of AGORA 1.03 Trabulsiella guamensis ATCC 49490, a genome-scale metabolic model of Trabulsiella guamensis ATCC 49490: 7 reactions and 8 genes.

- 2-Dehydro-3-deoxy-L-pentonate -> 2,5-Dioxopentanoate + Water in the cytosol. 2-Dehydro-3-deoxy-L-arabinonate hydro-lyase, encoded by g.244739.CDS.4017.
- L-ascorbate-6-phosphate + Water -> 3-keto-L-gulonate-6-phosphate + proton in the cytosol. L-ascorbate 6-phosphate lactonase (EC 3.1.1, 3.1.1.-), encoded by g.244739.CDS.2198.
- D-Galactarate -> 5-Dehydro-4-deoxy-D-glucarate + Water in the cytosol. galactarate dehydratase (EC 4.2.1.42), encoded by g.244739.CDS.948 or (g.244739.CDS.3052 or g.244739.CDS.4469).
- 5-Dehydro-4-deoxy-D-glucarate -> 2-Hydroxy-3-oxopropanoate + pyruvate in the cytosol. 5-dehydro-4-deoxyglucarate aldolase (EC 4.1.2.20), encoded by g.244739.CDS.1708.
- 2-Hydroxy-3-oxopropanoate + pyruvate <-> 2-Dehydro-3-deoxy-D-glucarate in the cytosol. 2-dehydro-3-deoxyglucarate aldolase (EC 4.1.2.20), encoded by g.244739.CDS.1708.
- D-glucarate(2-) -> 5-Dehydro-4-deoxy-D-glucarate + Water in the cytosol. glucarate dehydratase (EC 4.2.1.40), encoded by g.244739.CDS.2144 or g.244739.CDS.2310.
- D-glucarate(2-) -> 2-Dehydro-3-deoxy-D-glucarate + Water in the cytosol. D-glucarate hydro-lyase, encoded by g.244739.CDS.2310 or g.244739.CDS.2144.

Genes: g.244739.CDS.4017, g.244739.CDS.1708, g.244739.CDS.2198, g.244739.CDS.948, g.244739.CDS.3052, g.244739.CDS.4469, g.244739.CDS.2144, g.244739.CDS.2310

Subsystem: Ascorbate and aldarate metabolism